AGORA2 Escherichia coli P0305260 10: Glutamate metabolism
Organism: Escherichia coli P0305260 10
10 reactions and 15 genes.

1. glutamate racemase, EC 5.1.1.3
   D-Glutamate <=> L-glutamate  (cytosol)
   Genes: 1116084.3.4223.peg

2. 4-aminobutyrate transaminase, EC 2.6.1.19
   4-Aminobutanoate + 2-Oxoglutarate <=> L-glutamate + Succinic semialdehyde  (cytosol)
   Genes: ECP030526010_RS14455

3. L-Alanine Transaminase, EC 2.6.1.2
   2-Oxoglutarate + L-alanine <=> L-glutamate + Pyruvate  (cytosol)
   Genes: 1116084.3.2479.peg

4. Glutamine Synthetase, EC 6.3.1.2
   ATP + L-glutamate + Ammonium => ADP + L-glutamine + H+ + phosphate  (cytosol)
   Genes: 1116084.3.4110_18.peg

5. glutaminase, EC 1.4.1.13, 1.4.7.1, 3.5.1.2, 3.5.1.38, 4.3.3.6, 6.3.4.2, 6.3.5.2, 6.3.5.4, 6.3.5.5
   L-glutamine + H2O => L-glutamate + Ammonium  (cytosol)
   Genes: 1116084.3.1533.peg or 1116084.3.562.peg

6. Glutamate Decarboxylase, EC 4.1.1.15
   L-glutamate + H+ => 4-Aminobutanoate + CO2  (cytosol)
   Genes: ECP030526010_RS07655 or ECP030526010_RS07660 or ECP030526010_RS18980

7. L-Glutamate:NADP+ oxidoreductase (transaminating), EC 1.4.1.13
   2 L-glutamate + NADP+ <=> 2-Oxoglutarate + L-glutamine + H+ + NADPH  (cytosol)
   Genes: ECP030526010_RS17460 and (ECP030526010_RS14350 or ECP030526010_RS17465)

8. glutamate synthase (NADH2), EC 1.4.1.13
   2-Oxoglutarate + L-glutamine + H+ + NADH => 2 L-glutamate + NAD+  (cytosol)
   Genes: 1116084.3.3441_1.peg or 1116084.3.3442_2.peg

9. 1-pyrroline-5-carboxylate dehydrogenase, EC 1.5.1.12
   1-Pyrroline-5-carboxylate + 2 H2O + NAD+ => L-glutamate + H+ + NADH  (cytosol)
   Genes: ECP030526010_RS05120

10. 1-pyrroline-5-carboxylate dehydrogenase, EC 1.5.1.12
   L-Glutamate 5-semialdehyde + H2O + NAD+ => L-glutamate + 2 H+ + NADH  (cytosol)
   Genes: ECP030526010_RS05120